Urea cycle in Eubacterium rectale ERR1022318
Subsystem of AGORA2 Eubacterium rectale ERR1022318, a genome-scale metabolic model of Eubacterium rectale ERR1022318, version 2.01. It holds 6 reactions and 5 genes.

- Acetyl-CoA + L-glutamate → N-acetyl-L-glutamate(2-) + CoA + H+ in the cytosol. N-acetylglutamate synthase (EC 2.3.1.1), encoded by ERR1022318.contigs.RAST.CDS.2870.
- 2-acetamido-5-oxopentanoate + NADP+ + phosphate ⇌ N-acetyl-L-gamma-glutamyl phosphate(3-) + H+ + NADPH in the cytosol. N-acetyl-g-glutamyl-phosphate reductase (EC 1.2.1.38), encoded by ERR1022318.contigs.RAST.CDS.743.
- L-Glutamate 5-semialdehyde → 1-Pyrroline-5-carboxylate + H2O + H+ in the cytosol. L-Glutamate 5-Semialdehyde Dehydratase (Spontaneous), no gene assigned.
- Carbamoyl phosphate + Ornithine ⇌ L-citrulline + H+ + phosphate in the cytosol. ornithine carbamoyltransferase (EC 2.1.3.3), encoded by ERR1022318.contigs.RAST.CDS.1232.
- H+ + Ornithine → CO2 + Putrescine in the cytosol. Ornithine Decarboxylase (EC 4.1.1.17), encoded by ERR1022318.contigs.RAST.CDS.1089.
- S-Adenosylmethioninamine + Putrescine → 5-Methylthioadenosine + H+ + Spermidine in the cytosol. Spermidine Synthase (EC 2.5.1.16), encoded by ERR1022318.contigs.RAST.CDS.639.

Genes: ERR1022318.contigs.RAST.CDS.2870, ERR1022318.contigs.RAST.CDS.743, ERR1022318.contigs.RAST.CDS.1232, ERR1022318.contigs.RAST.CDS.1089, ERR1022318.contigs.RAST.CDS.639